Cyanoamino acid metabolism in Ureaplasma urealyticum
Subsystem of 2130.41 (emmamglass/Bacterial_Pathogens_GENRE_Database), a genome-scale metabolic model of Ureaplasma urealyticum. It holds 3 reactions and 1 gene.
The model file names no subsystems; reactions are grouped by the subsystem or pathway that their identifiers have in BiGG, VMH, KEGG or MetaCyc, so a group may be only a fragment of its pathway.
The model names genes by KEGG entries, such as hpaz:K756_11830. These are probably homologs, not this organism's own genes.

1. (5-Glutamyl)-peptide:amino-acid 5-glutamyltransferase (rxn02791_c), EC 2.3.2.2
   L-3-Cyanoalanine + L-Glutamate <=> gamma-Glutamyl-beta-cyanoalanine + H2O  (cytosol)
   Genes: hpaz:K756_11830

2. Glycine:Acceptor Oxidoreductase (Cyanide-Forming) (rxn06951_c), EC 1.4.99.5
   Glycine + 2 A <=> HCN + CO2 + 2 AH2  (cytosol)

3. rxn00115 (rxn00115_c)
   CO2 + NH3 <=> HCN  (cytosol)